One subsystem of C_beijerinckii_13821 (DriesClose/Validation-PaRMMoSaHN), a genome-scale metabolic model of an organism or community that the file does not name: 5 reactions and 7 genes.

1. carbonate hydro-lyase (carbon-dioxide-forming), EC 4.2.1.1
   H+ + H2CO3 <=> H2O + CO2  (cytosol)
   Genes: EGBHEG_02485 and EGBHEG_02490 and EGBHEG_02515
   KEGG R00132, R10092; MetaNetX MNXR100482

2. (S)-Malate:NADP+ oxidoreductase(oxaloacetate-decarboxylating), EC 1.1.1.40
   NADP + L-Malate => CO2 + Pyruvate + NADPH  (cytosol)
   Genes: EGBHEG_11270 or EGBHEG_11775
   KEGG R00216; MetaNetX MNXR101443

3. ATP:pyruvate,phosphate phosphotransferase, EC 2.7.9.1
   Phosphate + Pyruvate + ATP => PPi + 2 H+ + AMP + Phosphoenolpyruvate  (cytosol)
   Genes: EGBHEG_17365
   KEGG R00206; MetaNetX MNXR103107

4. phosphate:oxaloacetate carboxy-lyase (adding phosphate;phosphoenolpyruvate-forming), EC 4.1.1.31
   H2O + CO2 + Phosphoenolpyruvate => Phosphate + H+ + Oxaloacetate  (cytosol)
   KEGG R00345; MetaNetX MNXR103096

5. oxaloacetate carboxy-lyase (pyruvate-forming), EC 1.1.1.40
   H+ + Oxaloacetate => CO2 + Pyruvate  (cytosol)
   Genes: EGBHEG_06090 or EGBHEG_11270 or EGBHEG_11775
   KEGG R00217; MetaNetX MNXR102097

Genes: EGBHEG_02485, EGBHEG_02490, EGBHEG_02515, EGBHEG_17365, EGBHEG_11270, EGBHEG_11775, EGBHEG_06090

Subsystem: C4 photosynthetic carbon assimilation cycle, NADP-ME type